A KEGG organism pathway
Organism: Undibacterium sp. YM2 (Prokaryotes > Bacteria > Betaproteobacteria > Undibacterium)
Projected from a reference pathway through KEGG orthologs, so not all of it need apply to this organism.
Only part of this genome's gene assignments is listed here.

Reaction sequence 1 (genes listed for only part of it)
Step 1: Acetyl-CoA <=> Acetoacetyl-CoA. Reaction R00238.
Step 2: Acetoacetyl-CoA + Acetyl-CoA => (S)-3-Hydroxy-3-methylglutaryl-CoA. Reaction R01978.
Step 3: (S)-3-Hydroxy-3-methylglutaryl-CoA => Acetoacetate + Acetyl-CoA. (S)-3-Hydroxy-3-methylglutaryl-CoA <=> Acetyl-CoA + Acetoacetate (R01360, EC 4.1.3.4). Catalysed by hydroxymethylglutaryl-CoA lyase: hmgcL (UNDYM_5354).
Step 4: Acetoacetate <=> (R)-3-Hydroxybutanoate. (R)-3-Hydroxybutanoate + NAD+ <=> Acetoacetate + NADH + H+ (R01361, EC 1.1.1.30). Catalysed by 3-hydroxybutyrate dehydrogenase: UNDYM_3069, bdhA (UNDYM_4724).
Step 5: From the product of step 3: Acetoacetate => Acetone. Acetoacetate <=> Acetone + CO2 (R01366, EC 4.1.1.4). Catalysed by acetoacetate decarboxylase: adc2 (UNDYM_4723).

Further reactions
  Succinate semialdehyde => Succinate. Succinate semialdehyde + NAD+ + H2O <=> Succinate + NADH + H+ (R00713, EC 1.2.1.16). Catalysed by succinate-semialdehyde dehydrogenase / glutarate-semialdehyde dehydrogenase: gabD (UNDYM_0883).
  Succinate semialdehyde => Succinate. Succinate semialdehyde + NADP+ + H2O <=> Succinate + NADPH + H+ (R00714, EC 1.2.1.16, 1.2.1.79). Catalysed by succinate-semialdehyde dehydrogenase / glutarate-semialdehyde dehydrogenase: gabD.
  Succinate <=> Fumarate. Quinone + Succinate <=> Hydroquinone + Fumarate (R02164, EC 1.3.5.1). Catalysed by succinate dehydrogenase flavoprotein subunit: sdhA (UNDYM_2798); succinate dehydrogenase iron-sulfur subunit: sdhB (UNDYM_2797); succinate dehydrogenase cytochrome b subunit: sdhC (UNDYM_2800); succinate dehydrogenase membrane anchor subunit: sdhD (UNDYM_2799).
  Pyruvate => (S)-2-Acetolactate. (S)-2-Acetolactate + CO2 <=> 2 Pyruvate (R00226, EC 2.2.1.6). Catalysed by acetolactate synthase I/II/III large subunit: UNDYM_0779; acetolactate synthase I/III small subunit: ilvH (UNDYM_3103).
  Butanoyl-CoA => Crotonoyl-CoA. Butanoyl-CoA + FAD <=> FADH2 + Crotonoyl-CoA (R01175, EC 1.3.8.1). Catalysed by butyryl-CoA dehydrogenase: acads (UNDYM_5382).
  (R)-3-Hydroxybutanoyl-CoA <=> Acetoacetyl-CoA. (R)-3-Hydroxybutanoyl-CoA + NADP+ <=> Acetoacetyl-CoA + NADPH + H+ (R01977, EC 1.1.1.36). Catalysed by acetoacetyl-CoA reductase: phbB-1 (UNDYM_2812).

This pathway is Butanoate metabolism - Undibacterium sp. YM2.
KEGG pathway uny00650
Class: Metabolism > Carbohydrate metabolism
